One subsystem of AGORA2 Yersinia enterocolitica subsp palearctica YE 150, a genome-scale metabolic model of Yersinia enterocolitica subsp palearctica YE 150, version 2.01: 14 reactions and 26 genes.

reaction | equation | compartment | EC | gene rule | PMID
Alanine glyoxylate aminotransferase (irreversible) | L-alanine + glyoxylate -> Glycine + Pyruvate | cytosol | 2.6.1.44 | YE150_RS10270 and YE150_RS10270 | -
Alanine Racemase | L-alanine <-> D-alanine | cytosol | 5.1.1.1 | 1329366.3.1160.peg or 1329366.3.2733.peg | -
D-alanine--D-alanine ligase (EC 6.3.2.4) | 2 D-alanine + ATP -> ADP + D-Alanyl-D-alanine + H+ + phosphate | cytosol | 6.3.2.4 | - | -
D-Amino acid dehydrogenase | D-alanine + FAD + H2O -> FADH2 + Ammonium + Pyruvate | cytosol | 1.4.99.1 | WP_005162933.1 or YE150_RS14870 | -
N-Acetyl-L-Aspartate Amidohydrolase | N-acetyl-L-aspartate(2-) + H2O -> Acetate + L-aspartate | cytosol | 3.5.1.15 | YE150_RS14955 | -
Argininosuccinate Synthase | L-aspartate + ATP + L-citrulline -> AMP + N(omega)-(L-Arginino)succinate + H+ + Diphosphate | cytosol | 6.3.4.5 | 1329366.3.1548_23.peg | -
Argininosuccinate Lyase | N(omega)-(L-Arginino)succinate <-> L-arginine + Fumarate | cytosol | 4.3.2.1 | 1329366.3.2787_26.peg or 1329366.3.571_25.peg | -
Asparagine Synthase (Glutamine-Hydrolysing) | L-aspartate + ATP + L-glutamine + H2O -> AMP + L-asparagine + L-glutamate + H+ + Diphosphate | cytosol | 6.3.5.4 | 1329366.3.1892_11.peg | -
L-Asparagine:hydroxylamine gamma-aspartyltransferase | L-asparagine + H+ + Hydroxylamine <-> L-Aspartylhydroxamate + Ammonium | cytosol | - | WP_005165473.1 | -
L-Asparagine Amidohydrolase / Cyanoamino Acid Metabolism / Nitrogen Metabolism Ec:3.5.1.1 Ec:3.5.1.38 | L-asparagine + H2O -> L-aspartate + Ammonium | cytosol | 3.5.1.38 | 1329366.3.1142_16.peg or 1329366.3.420_15.peg | -
asparagine synthetase | L-aspartate + ATP + Ammonium -> AMP + L-asparagine + H+ + Diphosphate | cytosol | 6.3.1.1 | 1329366.3.2945.peg | -
L-aspartase | L-aspartate -> Fumarate + Ammonium | cytosol | 4.3.1.1 | WP_005156499.1 or YE150_RS03625 | -
Aspartate Transaminase | 2-Oxoglutarate + L-aspartate <-> L-glutamate + Oxaloacetate | cytosol | 2.6.1.1 | 1329366.3.1249.peg or 1329366.3.1538.peg or 1329366.3.173.peg or 1329366.3.2371.peg or 1329366.3.3020.peg or 1329366.3.3554.peg or 1329366.3.4164.peg or 1329366.3.448.peg | -
threo-3-hydroxy-L-aspartate ammonia-lyase | threo-3-Hydroxy-L-aspartate <-> Ammonium + Oxaloacetate | cytosol | - | WP_005157403.1 or YE150_RS05735 | -

Subsystem: Alanine and aspartate metabolism